644 (emmaatlls/git_repository_emma): Nucleotides
Organism: an organism or community that the file does not name
3 reactions and 4 genes.
The model file names no subsystems; reactions are grouped by the subsystem or pathway that their identifiers have in BiGG, VMH, KEGG or MetaCyc, so a group may be only a fragment of its pathway.

1. Adenylate kinase
   CMP + CTP <-> 2 CDP  (cytosol)
   Genes: JMCDPC_03141
   MetaNetX MNXR96876

2. Adenylate kinase
   CTP + DCMP <-> CDP + DCDP  (cytosol)
   Genes: JMCDPC_03141
   MetaNetX MNXR97054

3. Sulfate adenylyltransferase, EC 2.7.7.4
   ATP + H+ + Sulfate -> Adenosine 5'-phosphosulfate + Diphosphate  (cytosol)
   Genes: JMCDPC_00258 or JMCDPC_02507 or JMCDPC_02508
   Rhea 18133, 18134; KEGG R00529; MetaNetX MNXR104240